# Cardiolipin Biosynthesis CL(11:0/i-13:0/i-13:0/23:0) (SMP0261773)

Organism: Mus musculus
Category: Metabolite Pathway / Metabolic

## Summary
Cardiolipin (CL) is an important component of the inner mitochondrial membrane where it constitutes about 20% of the total lipid composition. It is essential for the optimal function of numerous enzymes that are involved in mitochondrial energy metabolism (Wikipedia). Cardiolipin biosynthesis occurs mainly in the mitochondria, but there also exists an alternative synthesis route for CDP-diacylglycerol that takes place in the endoplasmic reticulum. This second route may supplement this pathway. All membrane-localized enzymes are coloured dark green in the image. First, dihydroxyacetone phosphate (or glycerone phosphate) from glycolysis is used by the cytosolic enzyme glycerol-3-phosphate dehydrogenase [NAD(+)] to synthesize sn-glycerol 3-phosphate. Second, the mitochondrial outer membrane enzyme glycerol-3-phosphate acyltransferase esterifies an acyl-group to the sn-1 position of sn-glycerol 3-phosphate to form 1-acyl-sn-glycerol 3-phosphate (lysophosphatidic acid or LPA). Third, the enzyme 1-acyl-sn-glycerol-3-phosphate acyltransferase converts LPA into phosphatidic acid (PA or 1,2-diacyl-sn-glycerol 3-phosphate) by esterifying an acyl-group to the sn-2 position of the glycerol backbone. PA is then transferred to the inner mitochondrial membrane to continue cardiolipin synthesis. Fourth, magnesium-dependent phosphatidate cytidylyltransferase catalyzes the conversion of PA into CDP-diacylglycerol. Fifth, CDP-diacylglycerol--glycerol-3-phosphate 3-phosphatidyltransferase synthesizes phosphatidylglycerophosphate (PGP). Sixth, phosphatidylglycerophosphatase and protein-tyrosine phosphatase dephosphorylates PGP to form phosphatidylglycerol (PG). Last, cardiolipin synthase catalyzes the synthesis of cardiolipin by transferring a phosphatidyl group from a second CDP-diacylglycerol to PG. It requires a divalent metal cation cofactor.

## Proteins
Glycerol-3-phosphate dehydrogenase [NAD(+)], cytoplasmic (Gpd1, P13707); Glycerol-3-phosphate dehydrogenase [NAD(+)], cytoplasmic (Gpd1, Q5DTS5); 1-Acyl-sn-glycerol-3-phosphate acyltransferase epsilon (Agpat5, Q9D1E8); 1-acyl-sn-glycerol-3-phosphate acyltransferase epsilon (Agpat5, Q8CGN6); Phosphatidate cytidylyltransferase 2 (Cds2, Q99L43); Phosphatidate cytidylyltransferase 2 (Cds2, Q6NSU1); CDP-diacylglycerol--glycerol-3-phosphate 3-phosphatidyltransferase, mitochondrial (Pgs1, Q8BHF7); CDP-diacylglycerol--glycerol-3-phosphate 3-phosphatidyltransferase, mitochondrial (Pgs1, Q8R4R7); Phosphatidylglycerophosphatase and protein-tyrosine phosphatase 1 (Ptpmt1, Q66GT5); Phosphatidylglycerophosphatase and protein-tyrosine phosphatase 1 (Ptpmt1, Q9D622); Glycerol-3-phosphate acyltransferase; Cardiolipin synthase

## Genes in the diagram
Gpam, Crls1

## Metabolites
Coenzyme A; Cytidine monophosphate; Cytidine triphosphate; Dihydroxyacetone phosphate; Glycerol 3-phosphate; Hydrogen Ion; Isotridecanoyl-CoA; NAD; NADH; PG(16:0/16:0); Phosphate; Pyrophosphate; Undecanoyl-CoA; Water

## Reactions among these elements
1. Dihydroxyacetone phosphate + NADH => Glycerol 3-phosphate + NAD; catalyst: Glycerol-3-phosphate dehydrogenase [NAD(+)], cytoplasmic (Gpd1)

## References
PMID 3027100, PMID 3755721, PMID 3015943, PMID 1721057, PMID 16682971, PMID 16141072